Cyanoamino acid metabolism in Leptospira kmetyi
Subsystem of 408139.4 (emmamglass/ProbioticsAndWomensHealth), a genome-scale metabolic model of Leptospira kmetyi. It holds 3 reactions and 3 genes.
The model file names no subsystems; reactions are grouped by the subsystem or pathway that their identifiers have in BiGG, VMH, KEGG or MetaCyc, so a group may be only a fragment of its pathway.
The model names genes by KEGG entries, such as lkm:EFP84_09985. These are probably homologs, not this organism's own genes.

1. (5-Glutamyl)-peptide:amino-acid 5-glutamyltransferase (rxn02791_c), EC 2.3.2.2
   L-3-Cyanoalanine + L-Glutamate <-> gamma-Glutamyl-beta-cyanoalanine + H2O  (cytosol)
   Genes: lkm:EFP84_09985 or lkm:EFP84_01155

2. (R)-Prunasin beta-D-glucohydrolase (rxn15343_c), EC 3.2.1.118
   H2O + (R)-Prunasin <-> Mandelonitrile + ALPHA-D-GLUCOSE  (cytosol)
   Genes: lxy:O159_27230

3. amygdalin beta-glucosidase (rxn15387_c), EC 3.2.1.117
   (R)-Prunasin + ALPHA-D-GLUCOSE <-> (R)-Amygdalin + H2O  (cytosol)
   Genes: lxy:O159_27230

Genes: lkm:EFP84_09985, lkm:EFP84_01155, lxy:O159_27230